One subsystem of iEC1364_W_p_coumarate (ivanmm25/FLYCOP_tools), a genome-scale metabolic model of an organism or community that the file does not name: 131 reactions and 49 genes.
The model file names no subsystems; reactions are grouped by the subsystem or pathway that their identifiers have in BiGG, VMH, KEGG or MetaCyc, so a group may be only a fragment of its pathway.

1. D-alanine-D-alanine ligase (reversible), EC 6.3.2.4
   ATP + 2 D-Alanine ⇌ ADP + Phosphate + H+ + D-Alanyl-D-alanine  (cytosol)
   Genes: ECW_m0451 or ECW_m0091

2. UDP-N-acetylmuramoyl-L-alanyl-D-glutamyl-meso-2,6-diaminopimeloyl-D-alanyl-D-alanine synthetase, EC 6.3.2.10
   ATP + D-Alanyl-D-alanine + UDP-N-acetylmuramoyl-L-alanyl-D-gamma-glutamyl-meso-2,6-diaminopimelate → ADP + Phosphate + H+ + UDP-N-acetylmuramoyl-L-alanyl-D-glutamyl-meso-2,6-diaminopimeloyl-D-alanyl-D-alanine  (cytosol)
   Genes: ECW_m0085

3. Phospho-N-acetylmuramoyl-pentapeptide-transferase (meso-2,6-diaminopimelate), EC 2.7.8.13
   Undecaprenyl phosphate + UDP-N-acetylmuramoyl-L-alanyl-D-glutamyl-meso-2,6-diaminopimeloyl-D-alanyl-D-alanine → UMP + Undecaprenyl-diphospho-N-acetylmuramoyl-L-alanyl-D-glutamyl-meso-2,6-diaminopimeloyl-D-alanyl-D-alanine  (cytosol)
   Genes: ECW_m0086

4. UDP-N-acetylglucosamine-N-acetylmuramyl-(pentapeptide)pyrophosphoryl-undecaprenol N-acetylglucosamine transferase, EC 2.4.1.227
   UDP-N-acetyl-D-glucosamine + Undecaprenyl-diphospho-N-acetylmuramoyl-L-alanyl-D-glutamyl-meso-2,6-diaminopimeloyl-D-alanyl-D-alanine → H+ + UDP + Undecaprenyl-diphospho-N-acetylmuramoyl-(N-acetylglucosamine)-L-ala-D-glu-meso-2,6-diaminopimeloyl-D-ala-D-ala  (cytosol)
   Genes: ECW_m0089

5. 3-oxoacyl-[acyl-carrier-protein] reductase (n-C4:0), EC 1.1.1.100
   H+ + NADPH + Acetoacetyl-ACP ⇌ NADP+ + (3R)-3-Hydroxyacyl-[acyl-carrier protein]  (cytosol)
   Genes: ECW_m1201

6. 3-hydroxyacyl-[acyl-carrier-protein] dehydratase (n-C4:0), EC 4.2.1.58
   (3R)-3-Hydroxyacyl-[acyl-carrier protein] → H2O + But-2-enoyl-[acyl-carrier protein]  (cytosol)
   Genes: ECW_m1064 or ECW_m0176

7. Enoyl-[acyl-carrier-protein] reductase (NADH) (n-C4:0), EC 2.3.1.-
   NADH + H+ + But-2-enoyl-[acyl-carrier protein] → NAD+ + Butyryl-ACP (n-C4:0ACP)  (cytosol)
   Genes: ECW_m1384

8. 3-oxoacyl-[acyl-carrier-protein] synthase (n-C6:0), EC 2.3.1.86
   H+ + Malonyl-[acyl-carrier protein] + Butyryl-ACP (n-C4:0ACP) → 3-Oxohexanoyl-[acyl-carrier protein] + Acyl carrier protein + CO2  (cytosol)
   Genes: ECW_m1203 or ECW_m2512

9. 3-oxoacyl-[acyl-carrier-protein] reductase (n-C6:0), EC 1.1.1.100, 2.3.1.-, 2.3.1.85
   H+ + NADPH + 3-Oxohexanoyl-[acyl-carrier protein] ⇌ NADP+ + (R)-3-Hydroxyhexanoyl-[acyl-carrier protein]  (cytosol)
   Genes: ECW_m1201

10. 3-hydroxyacyl-[acyl-carrier-protein] dehydratase (n-C6:0), EC 2.3.1.-, 2.3.1.85, 2.3.1.86
   (R)-3-Hydroxyhexanoyl-[acyl-carrier protein] → H2O + Trans-Hex-2-enoyl-[acyl-carrier protein]  (cytosol)
   Genes: ECW_m1064 or ECW_m0176

11. Enoyl-[acyl-carrier-protein] reductase (NADH) (n-C6:0), EC 2.3.1.-
   NADH + H+ + Trans-Hex-2-enoyl-[acyl-carrier protein] → NAD+ + Hexanoyl-ACP (n-C6:0ACP)  (cytosol)
   Genes: ECW_m1384

12. 3-oxoacyl-[acyl-carrier-protein] synthase (n-C8:0), EC 2.3.1.86
   H+ + Malonyl-[acyl-carrier protein] + Hexanoyl-ACP (n-C6:0ACP) → 3-Oxooctanoyl-[acyl-carrier protein] + Acyl carrier protein + CO2  (cytosol)
   Genes: ECW_m2512 or ECW_m1203

13. 3-oxoacyl-[acyl-carrier-protein] reductase (n-C8:0), EC 1.1.1.100, 2.3.1.-, 2.3.1.85
   H+ + NADPH + 3-Oxooctanoyl-[acyl-carrier protein] ⇌ NADP+ + (R)-3-Hydroxyoctanoyl-[acyl-carrier protein]  (cytosol)
   Genes: ECW_m1201

14. 3-hydroxyacyl-[acyl-carrier-protein] dehydratase (n-C8:0), EC 2.3.1.-, 2.3.1.85, 2.3.1.86
   (R)-3-Hydroxyoctanoyl-[acyl-carrier protein] → H2O + Trans-Oct-2-enoyl-[acyl-carrier protein]  (cytosol)
   Genes: ECW_m1064 or ECW_m0176

15. Enoyl-[acyl-carrier-protein] reductase (NADH) (n-C8:0), EC 2.3.1.-
   NADH + H+ + Trans-Oct-2-enoyl-[acyl-carrier protein] → NAD+ + Octanoyl-ACP (n-C8:0ACP)  (cytosol)
   Genes: ECW_m1384

16. 3-oxoacyl-[acyl-carrier-protein] synthase (n-C10:0), EC 2.3.1.86
   H+ + Malonyl-[acyl-carrier protein] + Octanoyl-ACP (n-C8:0ACP) → 3-Oxodecanoyl-[acyl-carrier protein] + Acyl carrier protein + CO2  (cytosol)
   Genes: ECW_m2512 or ECW_m1203

17. 3-oxoacyl-[acyl-carrier-protein] reductase (n-C10:0), EC 1.1.1.100, 2.3.1.-, 2.3.1.85
   H+ + NADPH + 3-Oxodecanoyl-[acyl-carrier protein] ⇌ NADP+ + (R)-3-Hydroxydecanoyl-[acyl-carrier protein]  (cytosol)
   Genes: ECW_m1201

18. 3-hydroxyacyl-[acyl-carrier-protein] dehydratase (n-C10:0), EC 2.3.1.-, 2.3.1.85, 2.3.1.86
   (R)-3-Hydroxydecanoyl-[acyl-carrier protein] → H2O + Trans-Dec-2-enoyl-[acyl-carrier protein]  (cytosol)
   Genes: ECW_m1064 or ECW_m0176

19. Enoyl-[acyl-carrier-protein] reductase (NADH) (n-C10:0), EC 2.3.1.-
   NADH + H+ + Trans-Dec-2-enoyl-[acyl-carrier protein] → NAD+ + Decanoyl-ACP (n-C10:0ACP)  (cytosol)
   Genes: ECW_m1384

20. 3-oxoacyl-[acyl-carrier-protein] synthase (n-C12:0), EC 2.3.1.86
   H+ + Malonyl-[acyl-carrier protein] + Decanoyl-ACP (n-C10:0ACP) → 3-Oxododecanoyl-[acyl-carrier protein] + Acyl carrier protein + CO2  (cytosol)
   Genes: ECW_m1203 or ECW_m2512

21. 3-oxoacyl-[acyl-carrier-protein] reductase (n-C12:0), EC 1.1.1.100, 2.3.1.-, 2.3.1.85
   H+ + NADPH + 3-Oxododecanoyl-[acyl-carrier protein] ⇌ NADP+ + (R)-3-Hydroxydodecanoyl-[acyl-carrier protein]  (cytosol)
   Genes: ECW_m1201

22. 3-hydroxyacyl-[acyl-carrier-protein] dehydratase (n-C12:0), EC 2.3.1.-, 2.3.1.85, 2.3.1.86
   (R)-3-Hydroxydodecanoyl-[acyl-carrier protein] → H2O + Trans-Dodec-2-enoyl-[acyl-carrier protein]  (cytosol)
   Genes: ECW_m0176 or ECW_m1064

23. Enoyl-[acyl-carrier-protein] reductase (NADH) (n-C12:0), EC 2.3.1.-
   NADH + H+ + Trans-Dodec-2-enoyl-[acyl-carrier protein] → NAD+ + Dodecanoyl-ACP (n-C12:0ACP)  (cytosol)
   Genes: ECW_m1384

24. 3-oxoacyl-[acyl-carrier-protein] synthase (n-C14:0), EC 2.3.1.86
   H+ + Malonyl-[acyl-carrier protein] + Dodecanoyl-ACP (n-C12:0ACP) → 3-Oxotetradecanoyl-[acyl-carrier protein] + Acyl carrier protein + CO2  (cytosol)
   Genes: ECW_m2512 or ECW_m1203

25. 3-oxoacyl-[acyl-carrier-protein] reductase (n-C14:0), EC 1.1.1.100, 2.3.1.-, 2.3.1.85
   H+ + NADPH + 3-Oxotetradecanoyl-[acyl-carrier protein] ⇌ NADP+ + (R)-3-Hydroxytetradecanoyl-[acyl-carrier protein]  (cytosol)
   Genes: ECW_m1201

26. 3-hydroxyacyl-[acyl-carrier-protein] dehydratase (n-C14:0), EC 2.3.1.-, 2.3.1.85, 2.3.1.86
   (R)-3-Hydroxytetradecanoyl-[acyl-carrier protein] → H2O + Trans-Tetradec-2-enoyl-[acyl-carrier protein]  (cytosol)
   Genes: ECW_m1064 or ECW_m0176

27. Enoyl-[acyl-carrier-protein] reductase (NADH) (n-C14:0), EC 2.3.1.-
   NADH + H+ + Trans-Tetradec-2-enoyl-[acyl-carrier protein] → NAD+ + Myristoyl-ACP (n-C14:0ACP)  (cytosol)
   Genes: ECW_m1384

28. 3-oxoacyl-[acyl-carrier-protein] synthase (n-C16:0), EC 2.3.1.86
   H+ + Malonyl-[acyl-carrier protein] + Myristoyl-ACP (n-C14:0ACP) → 3-Oxohexadecanoyl-[acyl-carrier protein] + Acyl carrier protein + CO2  (cytosol)
   Genes: ECW_m2512 or ECW_m1203

29. 3-oxoacyl-[acyl-carrier-protein] reductase (n-C16:0), EC 1.1.1.100, 2.3.1.-, 2.3.1.85
   H+ + NADPH + 3-Oxohexadecanoyl-[acyl-carrier protein] ⇌ NADP+ + R-3-hydroxypalmitoyl-[acyl-carrier protein]  (cytosol)
   Genes: ECW_m1201

30. 3-hydroxyacyl-[acyl-carrier-protein] dehydratase (n-C16:0), EC 2.3.1.-, 2.3.1.85, 2.3.1.86
   R-3-hydroxypalmitoyl-[acyl-carrier protein] → H2O + Trans-Hexadec-2-enoyl-[acyl-carrier protein]  (cytosol)
   Genes: ECW_m1064 or ECW_m0176

31. Enoyl-[acyl-carrier-protein] reductase (NADH) (n-C16:0), EC 1.3.1.9
   NADH + H+ + Trans-Hexadec-2-enoyl-[acyl-carrier protein] → NAD+ + Palmitoyl-ACP (n-C16:0ACP)  (cytosol)
   Genes: ECW_m1384

32. 3-oxoacyl-[acyl-carrier-protein] synthase (n-C18:0), EC 2.3.1.41
   H+ + Malonyl-[acyl-carrier protein] + Palmitoyl-ACP (n-C16:0ACP) → 3-Oxooctadecanoyl-[acyl-carrier protein] + Acyl carrier protein + CO2  (cytosol)
   Genes: ECW_m1203 or ECW_m2512

33. 3-oxoacyl-[acyl-carrier-protein] reductase (n-C18:0), EC 1.1.1.100
   H+ + NADPH + 3-Oxooctadecanoyl-[acyl-carrier protein] ⇌ NADP+ + (R)-3-Hydroxyoctadecanoyl-[acyl-carrier protein]  (cytosol)
   Genes: ECW_m1201

34. 3-hydroxyacyl-[acyl-carrier-protein] dehydratase (n-C18:0), EC 2.3.1.-, 4.2.1.-, 4.2.1.61
   (R)-3-Hydroxyoctadecanoyl-[acyl-carrier protein] → H2O + Trans-octadec-2-enoyl-[acyl-carrier protein]  (cytosol)
   Genes: ECW_m1064 or ECW_m0176

35. Enoyl-[acyl-carrier-protein] reductase (NADH) (n-C18:0), EC 1.3.1.9
   NADH + H+ + Trans-octadec-2-enoyl-[acyl-carrier protein] → NAD+ + Octadecanoyl-ACP (n-C18:0ACP)  (cytosol)
   Genes: ECW_m1384

36. Enoyl-[acyl-carrier-protein] reductase (NADPH) (n-C18:0), EC 1.3.1.10
   H+ + NADPH + Trans-octadec-2-enoyl-[acyl-carrier protein] → NADP+ + Octadecanoyl-ACP (n-C18:0ACP)  (cytosol)
   Genes: ECW_m1384

37. Acyl-[acyl-carrier-protein] synthetase (n-C14:0), EC 6.2.1.20
   ATP + Tetradecanoate (n-C14:0) + Acyl carrier protein → Diphosphate + AMP + Myristoyl-ACP (n-C14:0ACP)  (cytosol)
   Genes: ECW_m3079 and ECW_m1202

38. Fatty-acyl-ACP hydrolase, EC 3.1.2.14
   H2O + Myristoyl-ACP (n-C14:0ACP) → H+ + Tetradecanoate (n-C14:0) + Acyl carrier protein  (cytosol)
   Genes: ECW_m0473

39. Acyl-[acyl-carrier-protein] synthetase  (n-C14:1), EC 6.2.1.20
   ATP + Tetradecenoate (n-C14:1) + Acyl carrier protein → Diphosphate + AMP + Cis-tetradec-7-enoyl-[acyl-carrier protein] (n-C14:1)  (cytosol)
   Genes: ECW_m3079 and ECW_m1202

40. 3-oxoacyl-[acyl-carrier-protein] synthase (n-C16:1), EC 2.3.1.41
   H+ + Malonyl-[acyl-carrier protein] + Cis-tetradec-7-enoyl-[acyl-carrier protein] (n-C14:1) → 3-oxo-cis-palm-9-eoyl-[acyl-carrier protein] + Acyl carrier protein + CO2  (cytosol)
   Genes: ECW_m2512

41. 3-oxoacyl-[acyl-carrier-protein] reductase (n-C16:1), EC 1.1.1.100
   H+ + NADPH + 3-oxo-cis-palm-9-eoyl-[acyl-carrier protein] → NADP+ + (R)-3-hydroxy-cis-palm-9-eoyl-[acyl-carrier protein]  (cytosol)
   Genes: ECW_m1201

42. 3-hydroxyacyl-[acyl-carrier-protein] dehydratase (n-C16:1), EC 4.2.1.61
   (R)-3-hydroxy-cis-palm-9-eoyl-[acyl-carrier protein] → H2O + Trans-3-cis-9-palmitoleoyl-[acyl-carrier protein]  (cytosol)
   Genes: ECW_m0176 or ECW_m1064

43. Enoyl-[acyl-carrier-protein] reductase (NADH) (n-C16:1), EC 1.3.1.9
   NADH + H+ + Trans-3-cis-9-palmitoleoyl-[acyl-carrier protein] → NAD+ + Cis-hexadec-9-enoyl-[acyl-carrier protein] (n-C16:1)  (cytosol)
   Genes: ECW_m1384

44. 3-oxoacyl-[acyl-carrier-protein] synthase (n-C18:1), EC 2.3.1.179
   H+ + Malonyl-[acyl-carrier protein] + Cis-hexadec-9-enoyl-[acyl-carrier protein] (n-C16:1) → 3-oxo-cis-vacc-11-enoyl-[acyl-carrier protein] + Acyl carrier protein + CO2  (cytosol)
   Genes: ECW_m1203

45. 3-oxoacyl-[acyl-carrier-protein] reductase (n-C18:1), EC 1.1.1.100
   H+ + NADPH + 3-oxo-cis-vacc-11-enoyl-[acyl-carrier protein] → NADP+ + (R)-3-hydroxy-cis-vacc-11-enoyl-[acyl-carrier protein]  (cytosol)
   Genes: ECW_m1201

46. 3-hydroxyacyl-[acyl-carrier-protein] dehydratase (n-C18:1), EC 4.2.1.61
   (R)-3-hydroxy-cis-vacc-11-enoyl-[acyl-carrier protein] → H2O + Trans-3-cis-11-vacceoyl-[acyl-carrier protein]  (cytosol)
   Genes: ECW_m1064 or ECW_m0176

47. Enoyl-[acyl-carrier-protein] reductase (NADH) (n-C18:1), EC 1.3.1.9
   NADH + H+ + Trans-3-cis-11-vacceoyl-[acyl-carrier protein] → NAD+ + Cis-octadec-11-enoyl-[acyl-carrier protein] (n-C18:1)  (cytosol)
   Genes: ECW_m1384

48. Enoyl-[acyl-carrier-protein] reductase (NADPH) (n-C18:1), EC 1.3.1.10
   H+ + NADPH + Trans-3-cis-11-vacceoyl-[acyl-carrier protein] → NADP+ + Cis-octadec-11-enoyl-[acyl-carrier protein] (n-C18:1)  (cytosol)
   Genes: ECW_m1384

49. Acyl-[acyl-carrier-protein] synthetase  (n-C16:0), EC 6.2.1.20
   ATP + Hexadecanoate (n-C16:0) + Acyl carrier protein → Diphosphate + AMP + Palmitoyl-ACP (n-C16:0ACP)  (cytosol)
   Genes: ECW_m3079 and ECW_m1202

50. Fatty-acyl-ACP hydrolase, EC 3.1.2.14
   H2O + Palmitoyl-ACP (n-C16:0ACP) → H+ + Hexadecanoate (n-C16:0) + Acyl carrier protein  (cytosol)
   Genes: ECW_m0473

51. Acyl-[acyl-carrier-protein] synthetase  (n-C16:1)
   ATP + Hexadecenoate (n-C16:1) + Acyl carrier protein → Diphosphate + AMP + Cis-hexadec-9-enoyl-[acyl-carrier protein] (n-C16:1)  (cytosol)
   Genes: ECW_m3079 and ECW_m1202

52. Fatty-acyl-ACP hydrolase, EC 3.1.2.14
   H2O + Cis-hexadec-9-enoyl-[acyl-carrier protein] (n-C16:1) → H+ + Hexadecenoate (n-C16:1) + Acyl carrier protein  (cytosol)
   Genes: ECW_m0473

53. Acyl-[acyl-carrier-protein] synthetase  (n-C18:1)
   ATP + Octadecenoate (n-C18:1) + Acyl carrier protein → Diphosphate + AMP + Cis-octadec-11-enoyl-[acyl-carrier protein] (n-C18:1)  (cytosol)
   Genes: ECW_m3079 and ECW_m1202

54. Acyl-[acyl-carrier-protein] synthetase  (n-C18:0), EC 6.2.1.20
   ATP + Octadecanoate (n-C18:0) + Acyl carrier protein → Diphosphate + AMP + Octadecanoyl-ACP (n-C18:0ACP)  (cytosol)
   Genes: ECW_m3079 and ECW_m1202

55. Acyl-[acyl-carrier-protein] synthetase  (n-C12:0), EC 6.2.1.
   ATP + Dodecanoate (n-C12:0) + Acyl carrier protein → Diphosphate + AMP + Dodecanoyl-ACP (n-C12:0ACP)  (cytosol)
   Genes: ECW_m3079 and ECW_m1202

56. Fatty-acyl-ACP hydrolase, EC 3.1.2.21
   H2O + Dodecanoyl-ACP (n-C12:0ACP) → H+ + Dodecanoate (n-C12:0) + Acyl carrier protein  (cytosol)
   Genes: ECW_m0473

57. Acyl-[acyl-carrier-protein] synthetase  (n-C10:0), EC 6.2.1.20
   ATP + Acyl carrier protein + Decanoate (n-C10:0) → Diphosphate + AMP + Decanoyl-ACP (n-C10:0ACP)  (cytosol)
   Genes: ECW_m3079 and ECW_m1202

58. Fatty-acyl-ACP hydrolase, EC 3.1.2.21
   H2O + Decanoyl-ACP (n-C10:0ACP) → H+ + Acyl carrier protein + Decanoate (n-C10:0)  (cytosol)
   Genes: ECW_m0473

59. Acyl-[acyl-carrier-protein] synthetase  (n-C8:0), EC 6.2.1.
   ATP + Acyl carrier protein + Octanoate (n-C8:0) → Diphosphate + AMP + Octanoyl-ACP (n-C8:0ACP)  (cytosol)
   Genes: ECW_m3079 and ECW_m1202

60. Fatty-acyl-ACP hydrolase, EC 3.1.2.21
   H2O + Octanoyl-ACP (n-C8:0ACP) → H+ + Acyl carrier protein + Octanoate (n-C8:0)  (cytosol)
   Genes: ECW_m0473

61. Enoyl-[acyl-carrier-protein] reductase (NADPH) (n-C16:1), EC 1.3.1.10
   H+ + NADPH + Trans-3-cis-9-palmitoleoyl-[acyl-carrier protein] → NADP+ + Cis-hexadec-9-enoyl-[acyl-carrier protein] (n-C16:1)  (cytosol)
   Genes: ECW_m1384

62. Fatty-acyl-ACP hydrolase, EC 3.1.2.14
   H2O + Cis-tetradec-7-enoyl-[acyl-carrier protein] (n-C14:1) → H+ + Tetradecenoate (n-C14:1) + Acyl carrier protein  (cytosol)
   Genes: ECW_m0473

63. Enoyl-[acyl-carrier-protein] reductase (NADPH) (n-C16:0), EC 1.3.1.10
   H+ + NADPH + Trans-Hexadec-2-enoyl-[acyl-carrier protein] → NADP+ + Palmitoyl-ACP (n-C16:0ACP)  (cytosol)
   Genes: ECW_m1384

64. Enoyl-[acyl-carrier-protein] reductase (NADPH) (n-C14:0), EC 2.3.1.86
   H+ + NADPH + Trans-Tetradec-2-enoyl-[acyl-carrier protein] → NADP+ + Myristoyl-ACP (n-C14:0ACP)  (cytosol)
   Genes: ECW_m1384

65. Enoyl-[acyl-carrier-protein] reductase (NADPH) (n-C12:0), EC 2.3.1.86
   H+ + NADPH + Trans-Dodec-2-enoyl-[acyl-carrier protein] → NADP+ + Dodecanoyl-ACP (n-C12:0ACP)  (cytosol)
   Genes: ECW_m1384

66. Enoyl-[acyl-carrier-protein] reductase (NADPH) (n-C10:0), EC 2.3.1.86
   H+ + NADPH + Trans-Dec-2-enoyl-[acyl-carrier protein] → NADP+ + Decanoyl-ACP (n-C10:0ACP)  (cytosol)
   Genes: ECW_m1384

67. Trans-2-decenoyl-ACP isomerase
   Trans-Dec-2-enoyl-[acyl-carrier protein] ⇌ Cis-dec-3-enoyl-[acyl-carrier protein] (n-C10:1)  (cytosol)
   Genes: ECW_m1064

68. 3-oxoacyl-[acyl-carrier-protein] synthase (n-C12:1), EC 2.3.1.41
   H+ + Malonyl-[acyl-carrier protein] + Cis-dec-3-enoyl-[acyl-carrier protein] (n-C10:1) → 3-oxo-cis-dodec-5-enoyl-[acyl-carrier protein] + Acyl carrier protein + CO2  (cytosol)
   Genes: ECW_m2512

69. 3-oxoacyl-[acyl-carrier-protein] reductase (n-C12:1), EC 1.1.1.100
   H+ + NADPH + 3-oxo-cis-dodec-5-enoyl-[acyl-carrier protein] → NADP+ + (R)-3-hydroxy-cis-dodec-5-enoyl-[acyl-carrier protein]  (cytosol)
   Genes: ECW_m1201

70. 3-hydroxyacyl-[acyl-carrier-protein] dehydratase (n-C12:1), EC 4.2.1.61
   (R)-3-hydroxy-cis-dodec-5-enoyl-[acyl-carrier protein] → H2O + Trans-3-cis-5-dodecenoyl-[acyl-carrier protein]  (cytosol)
   Genes: ECW_m0176 or ECW_m1064

71. Enoyl-[acyl-carrier-protein] reductase (NADH) (n-C12:1), EC 1.3.1.9
   NADH + H+ + Trans-3-cis-5-dodecenoyl-[acyl-carrier protein] → NAD+ + Cis-dodec-5-enoyl-[acyl-carrier protein] (n-C12:1)  (cytosol)
   Genes: ECW_m1384

72. 3-oxoacyl-[acyl-carrier-protein] synthase (n-C14:1), EC 2.3.1.41
   H+ + Malonyl-[acyl-carrier protein] + Cis-dodec-5-enoyl-[acyl-carrier protein] (n-C12:1) → 3-oxo-cis-myristol-7-eoyl-[acyl-carrier protein] + Acyl carrier protein + CO2  (cytosol)
   Genes: ECW_m2512

73. 3-oxoacyl-[acyl-carrier-protein] reductase (n-C14:1), EC 1.1.1.100
   H+ + NADPH + 3-oxo-cis-myristol-7-eoyl-[acyl-carrier protein] → NADP+ + (R)-3-hydroxy-cis-myristol-7-eoyl-[acyl-carrier protein]  (cytosol)
   Genes: ECW_m1201

74. 3-hydroxyacyl-[acyl-carrier-protein] dehydratase (n-C14:1), EC 4.2.1.61
   (R)-3-hydroxy-cis-myristol-7-eoyl-[acyl-carrier protein] → H2O + Trans-3-cis-7-myristoleoyl-[acyl-carrier protein]  (cytosol)
   Genes: ECW_m1064 or ECW_m0176

75. Enoyl-[acyl-carrier-protein] reductase (NADH) (n-C14:1), EC 1.3.1.9
   NADH + H+ + Trans-3-cis-7-myristoleoyl-[acyl-carrier protein] → NAD+ + Cis-tetradec-7-enoyl-[acyl-carrier protein] (n-C14:1)  (cytosol)
   Genes: ECW_m1384

76. Enoyl-[acyl-carrier-protein] reductase (NADPH) (n-C14:1), EC 1.3.1.10
   H+ + NADPH + Trans-3-cis-7-myristoleoyl-[acyl-carrier protein] → NADP+ + Cis-tetradec-7-enoyl-[acyl-carrier protein] (n-C14:1)  (cytosol)
   Genes: ECW_m1384

77. Enoyl-[acyl-carrier-protein] reductase (NADPH) (n-C12:1), EC 1.3.1.10
   H+ + NADPH + Trans-3-cis-5-dodecenoyl-[acyl-carrier protein] → NADP+ + Cis-dodec-5-enoyl-[acyl-carrier protein] (n-C12:1)  (cytosol)
   Genes: ECW_m1384

78. Enoyl-[acyl-carrier-protein] reductase (NADPH) (n-C8:0), EC 2.3.1.86
   H+ + NADPH + Trans-Oct-2-enoyl-[acyl-carrier protein] → NADP+ + Octanoyl-ACP (n-C8:0ACP)  (cytosol)
   Genes: ECW_m1384

79. Enoyl-[acyl-carrier-protein] reductase (NADPH) (n-C6:0), EC 2.3.1.86
   H+ + NADPH + Trans-Hex-2-enoyl-[acyl-carrier protein] → NADP+ + Hexanoyl-ACP (n-C6:0ACP)  (cytosol)
   Genes: ECW_m1384

80. Enoyl-[acyl-carrier-protein] reductase (NADPH) (n-C4:0), EC 2.3.1.86
   H+ + NADPH + But-2-enoyl-[acyl-carrier protein] → NADP+ + Butyryl-ACP (n-C4:0ACP)  (cytosol)
   Genes: ECW_m1384

81. Fatty-acid-CoA ligase (decanoate transport via vectoral Co-A coupling)
   ATP [cytosol] + CoA [cytosol] + H+ [periplasm] + Decanoate (n-C10:0) [periplasm] → H+ [cytosol] + Diphosphate [cytosol] + AMP [cytosol] + Decanoyl-CoA (n-C10:0CoA) [cytosol]
   Genes: ECW_m1975 or ECW_m1870

82. Fatty-acid-CoA thioesterase (decanoate), EC 3.1.2.2
   H2O + Decanoyl-CoA (n-C10:0CoA) → H+ + CoA + Decanoate (n-C10:0)  (cytosol)
   Genes: ECW_m0524

83. Fatty-acid-CoA ligase (dodecanoate transport via vectoral Co-A coupling)
   ATP [cytosol] + CoA [cytosol] + H+ [periplasm] + Dodecanoate (n-C12:0) [periplasm] → H+ [cytosol] + Diphosphate [cytosol] + AMP [cytosol] + Dodecanoyl-CoA (n-C12:0CoA) [cytosol]
   Genes: ECW_m1870 or ECW_m1975

84. Fatty-acid-CoA thioesterase (dodecanoate), EC 3.1.2.2
   H2O + Dodecanoyl-CoA (n-C12:0CoA) → H+ + CoA + Dodecanoate (n-C12:0)  (cytosol)
   Genes: ECW_m0524

85. Fatty-acid-CoA ligase (tetradecanoate transport via vectoral Co-A coupling)
   ATP [cytosol] + CoA [cytosol] + H+ [periplasm] + Tetradecanoate (n-C14:0) [periplasm] → H+ [cytosol] + Diphosphate [cytosol] + AMP [cytosol] + Tetradecanoyl-CoA (n-C14:0CoA) [cytosol]
   Genes: ECW_m1870 or ECW_m1975

86. Fatty-acid-CoA thioesterase (tetradecanoate), EC 3.1.2.2
   H2O + Tetradecanoyl-CoA (n-C14:0CoA) → H+ + CoA + Tetradecanoate (n-C14:0)  (cytosol)
   Genes: ECW_m0524

87. Fatty-acid-CoA ligase (tetradecenoate transport via vectoral Co-A coupling)
   ATP [cytosol] + CoA [cytosol] + H+ [periplasm] + Tetradecenoate (n-C14:1) [periplasm] → H+ [cytosol] + Diphosphate [cytosol] + AMP [cytosol] + Tetradecenoyl-CoA (n-C14:1CoA) [cytosol]
   Genes: ECW_m1870 or ECW_m1975

88. Fatty-acid-CoA thioesterase (tetradecenoate)
   H2O + Tetradecenoyl-CoA (n-C14:1CoA) → H+ + CoA + Tetradecenoate (n-C14:1)  (cytosol)
   Genes: ECW_m0524

89. Fatty-acid-CoA ligase (hexadecanoate transport via vectoral Co-A coupling)
   ATP [cytosol] + CoA [cytosol] + H+ [periplasm] + Hexadecanoate (n-C16:0) [periplasm] → H+ [cytosol] + Diphosphate [cytosol] + AMP [cytosol] + Palmitoyl-CoA (n-C16:0CoA) [cytosol]
   Genes: ECW_m1870 or ECW_m1975

90. Fatty-acid-CoA thioesterase (hexadecanoate), EC 3.1.2.2, 3.1.2.22
   H2O + Palmitoyl-CoA (n-C16:0CoA) → H+ + CoA + Hexadecanoate (n-C16:0)  (cytosol)
   Genes: ECW_m0524

91. Fatty-acid-CoA ligase (hexadecenoate transport via vectoral Co-A coupling)
   ATP [cytosol] + CoA [cytosol] + H+ [periplasm] + Hexadecenoate (n-C16:1) [periplasm] → H+ [cytosol] + Diphosphate [cytosol] + AMP [cytosol] + Hexadecenoyl-CoA (n-C16:1CoA) [cytosol]
   Genes: ECW_m1975 or ECW_m1870

92. Fatty-acid-CoA thioesterase (hexadecenoate)
   H2O + Hexadecenoyl-CoA (n-C16:1CoA) → H+ + CoA + Hexadecenoate (n-C16:1)  (cytosol)
   Genes: ECW_m0524

93. Fatty-acid-CoA ligase (octadecanoate transport via vectoral Co-A coupling)
   ATP [cytosol] + CoA [cytosol] + H+ [periplasm] + Octadecanoate (n-C18:0) [periplasm] → H+ [cytosol] + Diphosphate [cytosol] + AMP [cytosol] + Stearoyl-CoA (n-C18:0CoA) [cytosol]
   Genes: ECW_m1870 or ECW_m1975

94. Fatty-acid-CoA thioesterase (octadecanoate), EC 3.1.2.2
   H2O + Stearoyl-CoA (n-C18:0CoA) → H+ + CoA + Octadecanoate (n-C18:0)  (cytosol)
   Genes: ECW_m0524

95. Fatty-acid-CoA ligase (octadecenoate transport via vectoral Co-A coupling)
   ATP [cytosol] + CoA [cytosol] + H+ [periplasm] + Octadecenoate (n-C18:1) [periplasm] → H+ [cytosol] + Diphosphate [cytosol] + AMP [cytosol] + Octadecenoyl-CoA (n-C18:1CoA) [cytosol]
   Genes: ECW_m1975 or ECW_m1870

96. Fatty-acid-CoA thioesterase (octadecenoate)
   H2O + Octadecenoyl-CoA (n-C18:1CoA) → H+ + CoA + Octadecenoate (n-C18:1)  (cytosol)
   Genes: ECW_m0524

97. Fatty-acid-CoA ligase (hexanoate transport via vectoral Co-A coupling)
   ATP [cytosol] + CoA [cytosol] + H+ [periplasm] + Hexanoate (n-C6:0) [periplasm] → H+ [cytosol] + Diphosphate [cytosol] + AMP [cytosol] + Hexanoyl-CoA (n-C6:0CoA) [cytosol]
   Genes: ECW_m1975 or ECW_m1870

98. Fatty-acid-CoA thioesterase (hexanoate)
   H2O + Hexanoyl-CoA (n-C6:0CoA) → H+ + CoA + Hexanoate (n-C6:0)  (cytosol)
   Genes: ECW_m0524

99. Fatty-acid-CoA ligase (octanoate transport via vectoral Co-A coupling)
   ATP [cytosol] + CoA [cytosol] + H+ [periplasm] + Octanoate (n-C8:0) [periplasm] → H+ [cytosol] + Diphosphate [cytosol] + AMP [cytosol] + Octanoyl-CoA (n-C8:0CoA) [cytosol]
   Genes: ECW_m1975 or ECW_m1870

100. Fatty-acid-CoA thioesterase (octanoate)
   H2O + Octanoyl-CoA (n-C8:0CoA) → H+ + CoA + Octanoate (n-C8:0)  (cytosol)
   Genes: ECW_m0524

101. Ethanolamine ammonia-lyase, EC 4.3.1.7
   Ethanolamine → Ammonium + Acetaldehyde  (cytosol)
   Genes: ECW_m2668 and ECW_m2669

102. Glucosamine-1-phosphate N-acetyltransferase, EC 2.3.1.157, 2.3.1.4
   Acetyl-CoA + D-Glucosamine 1-phosphate → H+ + CoA + N-Acetyl-D-glucosamine 1-phosphate  (cytosol)
   Genes: ECW_m4033

103. UDP-N-acetylglucosamine diphosphorylase, EC 2.7.7.23
   UTP + H+ + N-Acetyl-D-glucosamine 1-phosphate → Diphosphate + UDP-N-acetyl-D-glucosamine  (cytosol)
   Genes: ECW_m4033

104. UDP-N-acetylglucosamine:undecaprenylphosphate N-acetylglucosamine -1-phosphate transferase
   UDP-N-acetyl-D-glucosamine + Undecaprenyl phosphate → UMP + Undecaprenyl diphospho N-acetyl-glucosamine  (cytosol)
   Genes: ECW_m4082

105. UDP-N-acetyl-D-mannosaminuronic acid transferase, EC 2.4.1.180
   Undecaprenyl diphospho N-acetyl-glucosamine + UDP-N-acetyl-D-mannosaminouronate → H+ + UDP + Undecaprenyl-diphospho-N-acetylglucosamine-N-acetylmannosaminuronate  (cytosol)
   Genes: ECW_m4093

106. DTDP-N-4-acetamido-4,6-dideoxy-D-galactose transferase, EC 2.4.1.325
   DTDP-4-acetamido-4,6-dideoxy-D-galactose + Undecaprenyl-diphospho-N-acetylglucosamine-N-acetylmannosaminuronate → H+ + DTDP + Undecaprenyl-diphospho N-acetylglucosamine-N-acetylmannosaminuronate-N-acetamido-4,6-dideoxy-D-galactose  (cytosol)
   Genes: ECW_m4091

107. UDP-N-acetylglucosamine 2-epimerase, EC 5.1.3.14
   UDP-N-acetyl-D-glucosamine ⇌ UDP-N-acetyl-D-mannosamine  (cytosol)
   Genes: ECW_m4084

108. UDP-N-acetyl-D-mannosamine oxidoreductase, EC 1.1.1.336
   H2O + 2 NAD+ + UDP-N-acetyl-D-mannosamine → 2 NADH + 3 H+ + UDP-N-acetyl-D-mannosaminouronate  (cytosol)
   Genes: ECW_m4085

109. UDP-N-acetylglucosamine 1-carboxyvinyltransferase, EC 2.5.1.7
   UDP-N-acetyl-D-glucosamine + Phosphoenolpyruvate → Phosphate + UDP-N-acetyl-3-O-(1-carboxyvinyl)-D-glucosamine  (cytosol)
   Genes: ECW_m3461

110. UDP-N-acetylenolpyruvoylglucosamine reductase, EC 1.3.1.98
   H+ + NADPH + UDP-N-acetyl-3-O-(1-carboxyvinyl)-D-glucosamine → NADP+ + UDP-N-acetylmuramate  (cytosol)
   Genes: ECW_m4330

111. UDP-N-acetylmuramoyl-L-alanine synthetase, EC 6.3.2.8
   L-Alanine + ATP + UDP-N-acetylmuramate → ADP + Phosphate + H+ + UDP-N-acetylmuramoyl-L-alanine  (cytosol)
   Genes: ECW_m0090

112. UDP-N-acetylmuramoyl-L-alanyl-D-glutamate synthetase, EC 6.3.2.9
   ATP + D-Glutamate + UDP-N-acetylmuramoyl-L-alanine → ADP + Phosphate + H+ + UDP-N-acetylmuramoyl-L-alanyl-D-glutamate  (cytosol)
   Genes: ECW_m0087

113. UDP-N-acetylmuramoyl-L-alanyl-D-glutamyl-meso-2,6-diaminopimelate synthetase, EC 6.3.2.13
   ATP + Meso-2,6-Diaminoheptanedioate + UDP-N-acetylmuramoyl-L-alanyl-D-glutamate → ADP + Phosphate + H+ + UDP-N-acetylmuramoyl-L-alanyl-D-gamma-glutamyl-meso-2,6-diaminopimelate  (cytosol)
   Genes: ECW_m0084

114. Glucose-1-phosphate thymidylyltransferase, EC 2.7.7.24
   DTTP + H+ + D-Glucose 1-phosphate → Diphosphate + DTDPglucose  (cytosol)
   Genes: deleted or ECW_m4087

115. DTDPglucose 4,6-dehydratase, EC 4.2.1.46
   DTDPglucose → H2O + DTDP-4-dehydro-6-deoxy-D-glucose  (cytosol)
   Genes: ECW_m4086 or deleted

116. DTDP-4-amino-4,6-dideoxy-D-glucose transaminase, EC 2.6.1.59
   L-Glutamate + DTDP-4-dehydro-6-deoxy-D-glucose → 2-Oxoglutarate + DTDP-4-amino-4,6-dideoxy-D-galactose  (cytosol)
   Genes: ECW_m4089

117. DTDP-4-amino-4,6-dideoxy-D-glucose acetyltransferase, EC 2.3.1.210
   Acetyl-CoA + DTDP-4-amino-4,6-dideoxy-D-galactose → H+ + CoA + DTDP-4-acetamido-4,6-dideoxy-D-galactose  (cytosol)
   Genes: ECW_m4088

118. UTP-glucose-1-phosphate uridylyltransferase (irreversible), EC 2.7.7.64, 2.7.7.9
   UTP + H+ + D-Glucose 1-phosphate → Diphosphate + UDPglucose  (cytosol)
   Genes: ECW_m1328

119. UDPglucose 6-dehydrogenase, EC 1.1.1.22
   H2O + 2 NAD+ + UDPglucose → 2 NADH + 3 H+ + UDP-D-glucuronate  (cytosol)
   Genes: ECW_m2188

120. Glutamine-fructose-6-phosphate transaminase, EC 2.6.1.16
   L-Glutamine + D-Fructose 6-phosphate → L-Glutamate + D-Glucosamine 6-phosphate  (cytosol)
   Genes: ECW_m4032

121. Phosphoglucosamine mutase, EC 5.4.2.10
   D-Glucosamine 1-phosphate ⇌ D-Glucosamine 6-phosphate  (cytosol)
   Genes: ECW_m3448

122. Glutamate racemase, EC 5.1.1.3
   D-Glutamate ⇌ L-Glutamate  (cytosol)
   Genes: ECW_m4325

123. Myo-inositol 1-phosphatase, EC 3.1.3.25
   H2O + 1D-myo-Inositol 1-phosphate → Phosphate + Myo-Inositol  (cytosol)
   Genes: ECW_m2759

124. Undecaprenyl-diphosphatase
   H2O + Undecaprenyl diphosphate → Phosphate + H+ + Undecaprenyl phosphate  (cytosol)
   Genes: ECW_m0899 or ECW_m1372 or ECW_m3324

125. Undecaprenyl-diphosphatase (periplasm)
   H2O + Undecaprenyl diphosphate → H+ + Phosphate + Undecaprenyl phosphate  (periplasm)
   Genes: ECW_m1372 or ECW_m3324 or ECW_m0899

126. GDP-4-dehydro-6-deoxy-D-mannose epimerase, EC 5
   GDP-4-dehydro-6-deoxy-D-mannose → GDP-4-oxo-L-fucose  (cytosol)
   Genes: ECW_m2209

127. GDP-4-oxo-L-fucose reductase, EC 1.1.1.271
   H+ + NADPH + GDP-4-oxo-L-fucose → NADP+ + GDP-L-fucose  (cytosol)
   Genes: ECW_m2209

128. GDP-mannose mannosyl hydrolase
   H2O + GDP-D-mannose → H+ + GDP + D-Mannose  (cytosol)
   Genes: ECW_m2208

129. GDP-mannose phyrophosphatase, EC 3.6.1.-, 3.6.1.21
   H2O + GDP-D-mannose → 2 H+ + GMP + D-Mannose 1-phosphate  (cytosol)
   Genes: ECW_m2686

130. Mannose-1-phosphate guanylyltransferase (GDP), EC 2.7.7.22
   H+ + GDP + D-Mannose 1-phosphate → Phosphate + GDP-D-mannose  (cytosol)
   Genes: ECW_m2206

131. GDP-D-mannose dehydratase, EC 4.2.1.47
   GDP-D-mannose → H2O + GDP-4-dehydro-6-deoxy-D-mannose  (cytosol)
   Genes: ECW_m2210

Genes: ECW_m2512, ECW_m1203, ECW_m4082, ECW_m3079, ECW_m1202, ECW_m4093, ECW_m4091, ECW_m1064, ECW_m0176, ECW_m0451, ECW_m0091, ECW_m1201, ECW_m1384, ECW_m0473, ECW_m0524, ECW_m1975, ECW_m1870, ECW_m2668, ECW_m2669, ECW_m4033, deleted, ECW_m4087, ECW_m1328, ECW_m2209, ECW_m2208, ECW_m2686, ECW_m4032, ECW_m4325, ECW_m2206, ECW_m2210, ECW_m2759, ECW_m0086, ECW_m3448, ECW_m4088, ECW_m4089, ECW_m4086, ECW_m0084, ECW_m4085, ECW_m4084, ECW_m3461, ECW_m0089, ECW_m0087, ECW_m0090, ECW_m4330, ECW_m0899, ECW_m1372, ECW_m3324, ECW_m2188, ECW_m0085

Subsystem: Cell Envelope Biosynthesis